Cardiolipin Biosynthesis CL(i-13:0/a-13:0/i-19:0/i-15:0)[rac] (SMP0409027)

Organism: Mus musculus
Category: Metabolite Pathway / Metabolic

Summary
Cardiolipin (CL) is an important component of the inner mitochondrial membrane where it constitutes about 20% of the total lipid composition. It is essential for the optimal function of numerous enzymes that are involved in mitochondrial energy metabolism (Wikipedia). Cardiolipin biosynthesis occurs mainly in the mitochondria, but there also exists an alternative synthesis route for CDP-diacylglycerol that takes place in the endoplasmic reticulum. This second route may supplement this pathway. All membrane-localized enzymes are coloured dark green in the image. First, dihydroxyacetone phosphate (or glycerone phosphate) from glycolysis is used by the cytosolic enzyme glycerol-3-phosphate dehydrogenase [NAD(+)] to synthesize sn-glycerol 3-phosphate. Second, the mitochondrial outer membrane enzyme glycerol-3-phosphate acyltransferase esterifies an acyl-group to the sn-1 position of sn-glycerol 3-phosphate to form 1-acyl-sn-glycerol 3-phosphate (lysophosphatidic acid or LPA). Third, the enzyme 1-acyl-sn-glycerol-3-phosphate acyltransferase converts LPA into phosphatidic acid (PA or 1,2-diacyl-sn-glycerol 3-phosphate) by esterifying an acyl-group to the sn-2 position of the glycerol backbone. PA is then transferred to the inner mitochondrial membrane to continue cardiolipin synthesis. Fourth, magnesium-dependent phosphatidate cytidylyltransferase catalyzes the conversion of PA into CDP-diacylglycerol. Fifth, CDP-diacylglycerol--glycerol-3-phosphate 3-phosphatidyltransferase synthesizes phosphatidylglycerophosphate (PGP). Sixth, phosphatidylglycerophosphatase and protein-tyrosine phosphatase dephosphorylates PGP to form phosphatidylglycerol (PG). Last, cardiolipin synthase catalyzes the synthesis of cardiolipin by transferring a phosphatidyl group from a second CDP-diacylglycerol to PG. It requires a divalent metal cation cofactor.

Reactions among these elements
1. Dihydroxyacetone phosphate + NADH => Glycerol 3-phosphate + NAD; enzyme: Glycerol-3-phosphate dehydrogenase [NAD(+)], cytoplasmic (Gpd1)
2. Isotridecanoyl-CoA + Glycerol 3-phosphate => Coenzyme A + LysoPA(i-13:0/0:0); enzyme: Glycerol-3-phosphate acyltransferase
3. LysoPA(i-13:0/0:0) + Anteisotridecanoyl-CoA => PA(i-13:0/a-13:0) + Coenzyme A; enzyme: 1-Acyl-sn-glycerol-3-phosphate acyltransferase epsilon
4. Cytidine triphosphate + PA(i-13:0/a-13:0) => Pyrophosphate + CDP-DG(i-13:0/a-13:0); enzyme: Phosphatidate cytidylyltransferase 2
5. CDP-DG(i-13:0/a-13:0) + Glycerol 3-phosphate => PGP(i-13:0/a-13:0) + Cytidine monophosphate; enzyme: CDP-diacylglycerol--glycerol-3-phosphate 3-phosphatidyltransferase, mitochondrial

Proteins
Glycerol-3-phosphate dehydrogenase [NAD(+)], cytoplasmic (Gpd1, P13707); Glycerol-3-phosphate dehydrogenase [NAD(+)], cytoplasmic (Gpd1, Q5DTS5); 1-Acyl-sn-glycerol-3-phosphate acyltransferase epsilon (Agpat5, Q9D1E8); 1-acyl-sn-glycerol-3-phosphate acyltransferase epsilon (Agpat5, Q8CGN6); Phosphatidate cytidylyltransferase 2 (Cds2, Q99L43); Phosphatidate cytidylyltransferase 2 (Cds2, Q6NSU1); CDP-diacylglycerol--glycerol-3-phosphate 3-phosphatidyltransferase, mitochondrial (Pgs1, Q8BHF7); CDP-diacylglycerol--glycerol-3-phosphate 3-phosphatidyltransferase, mitochondrial (Pgs1, Q8R4R7); Phosphatidylglycerophosphatase and protein-tyrosine phosphatase 1 (Ptpmt1, Q66GT5); Phosphatidylglycerophosphatase and protein-tyrosine phosphatase 1 (Ptpmt1, Q9D622); Glycerol-3-phosphate acyltransferase; Cardiolipin synthase

Genes in the diagram
Gpam, Crls1

Metabolites
Anteisotridecanoyl-CoA; CDP-DG(i-13:0/a-13:0); CDP-DG(i-19:0/i-15:0); Coenzyme A; Cytidine monophosphate; Cytidine triphosphate; Dihydroxyacetone phosphate; Glycerol 3-phosphate; Hydrogen Ion; Isotridecanoyl-CoA; LysoPA(i-13:0/0:0); NAD; NADH; PA(i-13:0/a-13:0); PG(16:0/16:0); PGP(i-13:0/a-13:0); Phosphate; Pyrophosphate; Water

References
PMID 3027100, PMID 3755721, PMID 3015943, PMID 1721057, PMID 16682971, PMID 16141072